Transport reactions in Homo sapiens (part 11 of 20)
Subsystem of blankName (saracardoso/Metabolic_Models), a genome-scale metabolic model of Homo sapiens. It holds 4034 reactions and 586 genes.

1878. MAR09189
   glycodeoxycholate [cytosol] -> glycodeoxycholate [extracellular] Closed in the default model.

1879. MAR09193
   agmatine [cytosol] -> agmatine [extracellular]
   Genes: SLC22A2 Closed in the default model.

1880. MAR09608
   lipoic acid [extracellular] + 2 Na+ [extracellular] -> lipoic acid [cytosol] + 2 Na+ [cytosol]
   Genes: SLC5A6

1881. MAR09610
   Na+ [extracellular] + succinate [extracellular] -> Na+ [cytosol] + succinate [cytosol]
   Genes: SLC13A2

1882. MAR09636
   L-iduronic acid [cytosol] -> L-iduronic acid [extracellular]

1883. MAR09638
   4-aminobutanal [cytosol] -> 4-aminobutanal [extracellular] Closed in the default model.

1884. MAR09639
   alloxan [cytosol] -> alloxan [extracellular] Closed in the default model.

1885. MAR09641
   sphingosine [cytosol] <-> sphingosine [extracellular]

1886. MAR09642
   ADP-ribose-2-phosphate [cytosol] -> ADP-ribose-2-phosphate [extracellular] Closed in the default model.

1887. MAR09643
   G00040 [cytosol] -> G00040 [extracellular] Closed in the default model.

1888. MAR09644
   G00079 [cytosol] -> G00079 [extracellular] Closed in the default model.

1889. MAR09645
   G00082 [cytosol] -> G00082 [extracellular] Closed in the default model.

1890. MAR09647
   V3(NeuAc)2-Gb5Cer [cytosol] <-> V3(NeuAc)2-Gb5Cer [extracellular]

1891. MAR09651
   G00086 [cytosol] -> G00086 [extracellular] Closed in the default model.

1892. MAR09652
   homovanillate [cytosol] -> homovanillate [extracellular] Closed in the default model.

1893. MAR09656
   4-hydroxyretinoic acid [cytosol] -> 4-hydroxyretinoic acid [extracellular] Closed in the default model.

1894. MAR09657
   3-deoxy-D-glycero-D-galacto-2-nonulosonic acid [cytosol] <-> 3-deoxy-D-glycero-D-galacto-2-nonulosonic acid [extracellular]

1895. MAR09659
   eumelanin [cytosol] -> eumelanin [extracellular] Closed in the default model.

1896. MAR09720
   dolichol [cytosol] -> dolichol [extracellular] Closed in the default model.

1897. MAR09728
   glycogen [cytosol] <-> glycogen [extracellular]

1898. MAR04312
   D-glucitol [cytosol] <-> D-glucitol [extracellular]
   Genes: ARCN1 or COPE or COPA or COPB1 or COPG2 or COPG1 or COPB2

1899. MAR08430
   creatine-phosphate [mitochondria] -> creatine-phosphate [cytosol] Closed in the default model.

1900. Transport of Creatine Phosphate, Extracellular (Assumed Diffusion)
   creatine-phosphate [cytosol] <-> creatine-phosphate [extracellular]

1901. MAR08070
   (S)-3-sulfolactate [mitochondria] -> (S)-3-sulfolactate [cytosol]

1902. MAR08071
   (S)-3-sulfolactate [cytosol] -> (S)-3-sulfolactate [extracellular]

1903. MAR09015
   SAM [cytosol] -> SAM [mitochondria]
   Genes: SLC25A26
   Evidence: PMID 14674884

1904. MAR09019
   CDP [cytosol] -> CDP [mitochondria]

1905. MAR00166
   pentanoyl-CoA [cytosol] <-> pentanoyl-CoA [mitochondria]

1906. MAR00172
   heptanoyl-CoA [cytosol] -> heptanoyl-CoA [mitochondria] Closed in the default model.

1907. MAR00175
   octanoyl-CoA [cytosol] <-> octanoyl-CoA [mitochondria]

1908. MAR00178
   nonanoyl-CoA [cytosol] -> nonanoyl-CoA [mitochondria] Closed in the default model.

1909. MAR00182
   decanoyl-CoA [cytosol] <-> decanoyl-CoA [mitochondria]

1910. MAR00185
   undecanoyl-CoA [cytosol] -> undecanoyl-CoA [mitochondria] Closed in the default model.

1911. MAR00578
   acyl-CoA pool [cytosol] -> acyl-CoA pool [mitochondria]
   Evidence: PMID 1550861

1912. MAR00587
   CL pool [cytosol] <-> CL pool [mitochondria]

1913. MAR00962
   5(S)-HPETE [cytosol] <-> 5(S)-HPETE [mitochondria]

1914. MAR01145
   5-oxo-6-trans-LTB4 [cytosol] <-> 5-oxo-6-trans-LTB4 [mitochondria]

1915. MAR01173
   3-oxo-10(R)-hydroxy-octadeca-(6E,8E,12Z)-trienoate [cytosol] <-> 3-oxo-10(R)-hydroxy-octadeca-(6E,8E,12Z)-trienoate [mitochondria]

1916. MAR01187
   5-oxo-(6E)-12-epi-LTB4 [cytosol] <-> 5-oxo-(6E)-12-epi-LTB4 [mitochondria]

1917. MAR01215
   3-oxo-10(S)-hydroxy-octadeca-(6E,8E,12Z)-trienoate [cytosol] <-> 3-oxo-10(S)-hydroxy-octadeca-(6E,8E,12Z)-trienoate [mitochondria]

1918. MAR01243
   20-COOH-10,11-dihydro-LTB4 [cytosol] <-> 20-COOH-10,11-dihydro-LTB4 [mitochondria]

1919. MAR01267
   10,11-dihydro-LTB4-CoA [cytosol] -> 10,11-dihydro-LTB4-CoA [mitochondria] Closed in the default model.

1920. MAR01284
   10,11-dihydro-12-epi-LTB4 [cytosol] <-> 10,11-dihydro-12-epi-LTB4 [mitochondria]

1921. MAR01572
   HMG-CoA [cytosol] <-> HMG-CoA [mitochondria]

1922. MAR01602
   5beta-cholestan-3alpha,7alpha,12alpha-triol [cytosol] -> 5beta-cholestan-3alpha,7alpha,12alpha-triol [mitochondria]
   Evidence: PMID 12543708 Closed in the default model.

1923. MAR01925
   cholesterol-STAR [cytosol] -> cholesterol-STAR [mitochondria] Closed in the default model.

1924. MAR01930
   isocaproic-aldehyde [mitochondria] -> isocaproic-aldehyde [cytosol]

1925. MAR08100
   isocaproic-aldehyde [cytosol] <-> isocaproic-aldehyde [extracellular]

1926. MAR01936
   pregnenolone [cytosol] <-> pregnenolone [mitochondria]

1927. MAR01994
   11-deoxycortisol [cytosol] -> 11-deoxycortisol [mitochondria]
   Evidence: PMID 15583024 Closed in the default model.

1928. MAR01997
   cortisol [cytosol] <-> cortisol [mitochondria]

1929. MAR02008
   11-deoxycorticosterone [cytosol] -> 11-deoxycorticosterone [mitochondria]
   Evidence: PMID 15583024

1930. MAR02012
   aldosterone [mitochondria] -> aldosterone [cytosol]

1931. MAR02013
   aldosterone [cytosol] <-> aldosterone [extracellular]

1932. MAR02065
   estrone-2,3-quinone [cytosol] <-> estrone-2,3-quinone [mitochondria]

1933. MAR02080
   estrone-3,4-quinone [cytosol] <-> estrone-3,4-quinone [mitochondria]

1934. MAR02094
   17beta-estradiol-3,4-quinone [cytosol] + H+ [inner mitochondria] -> 17beta-estradiol-3,4-quinone [mitochondria] + H+ [mitochondria]

1935. MAR02105
   17beta-estradiol-2,3-quinone [cytosol] <-> 17beta-estradiol-2,3-quinone [mitochondria]

1936. MAR03762
   2-methyl-3-oxopropanoate [cytosol] -> 2-methyl-3-oxopropanoate [mitochondria] Closed in the default model.

1937. MAR03789
   methylmalonate [cytosol] <-> methylmalonate [mitochondria]

1938. MAR03818
   L-glutamate 5-semialdehyde [cytosol] -> L-glutamate 5-semialdehyde [mitochondria] Closed in the default model.

1939. MAR03946
   H2O2 [cytosol] -> H2O2 [mitochondria] Closed in the default model.

1940. MAR03954
   aminoacetone [mitochondria] -> aminoacetone [cytosol]

1941. Assumed Passive Diffusion into Extracellular Space
   aminoacetone [extracellular] <-> aminoacetone [cytosol]

1942. MAR04205
   thiamin-PP [cytosol] + H+ [inner mitochondria] -> H+ [mitochondria] + thiamin-PP [mitochondria] Closed in the default model.

1943. MAR04266
   nicotinamide D-ribonucleotide [cytosol] -> nicotinamide D-ribonucleotide [mitochondria] Closed in the default model.

1944. MAR04684
   phenylacetaldehyde [cytosol] + H+ [inner mitochondria] -> H+ [mitochondria] + phenylacetaldehyde [mitochondria] Closed in the default model.

1945. MAR04720
   pantetheine [cytosol] -> pantetheine [mitochondria] Closed in the default model.

1946. MAR04729
   N-pantothenoylcysteine [cytosol] <-> N-pantothenoylcysteine [mitochondria]

1947. MAR04738
   2-aminoadipate 6-semialdehyde [cytosol] + L-2-aminoadipate [mitochondria] -> 2-aminoadipate 6-semialdehyde [mitochondria] + L-2-aminoadipate [cytosol] Closed in the default model.

1948. MAR04754
   protoporphyrinogen IX [cytosol] -> protoporphyrinogen IX [mitochondria]
   Genes: ABCB6 Closed in the default model.

1949. MAR04756
   protoporphyrin [cytosol] <-> protoporphyrin [mitochondria]
   Genes: ABCB6

1950. MAR04760
   heme [cytosol] <-> heme [mitochondria]
   Genes: ABCB6
   Evidence: PMID 17785948

1951. MAR04843
   GDP [cytosol] + GTP [mitochondria] -> GDP [mitochondria] + GTP [cytosol]
   Genes: ALDH3A1 or ALDH3B2 or ALDH1A3
   Evidence: PMID 11078702 Closed in the default model.

1952. MAR04850
   dUMP [mitochondria] -> dUMP [cytosol]
   Evidence: PMID 12657464, 14519855, 16194150 Closed in the default model.

1953. MAR07859
   dUMP [cytosol] <-> dUMP [nucleus]

1954. MAR04870
   malonate [cytosol] + Pi [mitochondria] -> malonate [mitochondria] + Pi [cytosol]
   Genes: SLC25A10
   Evidence: PMID 14598172, 10585886, 4424886, 4441366, 5099217, 8329439 Closed in the default model.

1955. MAR04871
   malonate [cytosol] + sulfate [mitochondria] -> malonate [mitochondria] + sulfate [cytosol]
   Genes: SLC25A10
   Evidence: PMID 14598172, 10585886, 4424886, 4441366, 5099217, 8329439 Closed in the default model.

1956. MAR04872
   malonate [cytosol] + sulfite [mitochondria] -> malonate [mitochondria] + sulfite [cytosol]
   Genes: SLC25A10
   Evidence: PMID 14598172, 10585886, 4424886, 4441366, 5099217, 8329439 Closed in the default model.

1957. MAR04874
   NH3 [cytosol] -> NH3 [mitochondria]
   Evidence: PMID 3888072 Closed in the default model.

1958. MAR04888
   H2O [cytosol] -> H2O [mitochondria]
   Genes: AQP8
   Evidence: PMID 3888072, 4684694 Closed in the default model.

1959. MAR04898
   O2 [cytosol] <-> O2 [mitochondria]

1960. MAR04905
   ATP [cytosol] + Pi [mitochondria] -> ATP [mitochondria] + Pi [cytosol]
   Evidence: PMID 8132483

1961. MAR04914
   CoA [cytosol] <-> CoA [mitochondria]
   Genes: SLC25A16 or SLC25A42
   Evidence: PMID 14598172, 19429682

1962. MAR04922
   CO2 [cytosol] <-> CO2 [mitochondria]
   Evidence: PMID 3888072, 911815

1963. MAR04951
   urea [cytosol] <-> urea [mitochondria]
   Genes: AQP9
   Evidence: PMID 10505683, 10747366, 11546670, 12571750, 12856182, 8514890, 9124577

1964. MAR04979
   thymine [cytosol] -> thymine [mitochondria]
   Evidence: PMID 12838422, 168203, 3728675, 8438778, 12006583, 14747464, 16595656, 17187757, 17279066, 6778226, 7479738, 7419607, 1260500 Closed in the default model.

1965. MAR04998
   dGMP [mitochondria] -> dGMP [cytosol] Closed in the default model.

1966. MAR05014
   dihydrothymine [mitochondria] -> dihydrothymine [cytosol]
   Evidence: PMID 1260500 Closed in the default model.

1967. Transport of 5, 6-Dihydrothymine, Sodium Symport, EC 3.1.1.4
   dihydrothymine [cytosol] + Na+ [cytosol] -> Na+ [extracellular] + dihydrothymine [extracellular] Closed in the default model.

1968. Transport of 5, 6-Dihydrothymine, Diffusion, EC 3.1.1.4
   dihydrothymine [cytosol] -> dihydrothymine [extracellular] Closed in the default model.

1969. MAR05022
   NH4+ [cytosol] -> NH4+ [mitochondria]
   Genes: RHAG or RHBG or RHCG Closed in the default model.

1970. MAR05036
   guanosine [mitochondria] -> guanosine [cytosol]
   Genes: SLC29A1
   Evidence: PMID 12838422, 12006583, 14747464, 16595656, 17187757, 17279066, 7479738

1971. MAR05037
   guanosine [cytosol] <-> guanosine [extracellular]
   Genes: SLC29A1 or SLC29A2
   Evidence: PMID 12838422, 12006583, 14747464, 16595656, 17187757, 17279066, 7479738

1972. MAR05129
   guanosine [extracellular] + Na+ [extracellular] -> guanosine [cytosol] + Na+ [cytosol]
   Genes: SLC28A2 or SLC28A3
   Evidence: PMID 12856181, 10772724 Closed in the default model.

1973. MAR07729
   guanosine [cytosol] -> guanosine [lysosome]
   Genes: SLC29A3 Closed in the default model.

1974. MAR06360
   guanosine [extracellular] + 2 Na+ [extracellular] -> guanosine [cytosol] + 2 Na+ [cytosol]
   Genes: SLC28A3
   Evidence: PMID 12856181 Closed in the default model.

1975. Guanosine Transport in via Proton Symport Reversible
   guanosine [extracellular] + H+ [extracellular] -> guanosine [cytosol] + H+ [cytosol]
   Genes: SLC28A3 Closed in the default model.

1976. MAR05043
   Pi [cytosol] + H+ [inner mitochondria] -> H+ [mitochondria] + Pi [mitochondria]
   Genes: SLC25A3
   Evidence: PMID 14598172, 18406340, 2670944, 8132483

1977. MAR05222
   mitoApo-[ACP] [cytosol] -> mitoApo-[ACP] [mitochondria] Closed in the default model.

1978. MAR05225
   STAR [mitochondria] -> STAR [cytosol] Closed in the default model.

1979. MAR05224
   STAR [cytosol] -> STAR [lysosome] Closed in the default model.

1980. MAR05304
   dTMP [cytosol] -> dTMP [mitochondria]
   Evidence: PMID 17124168 Closed in the default model.

1981. MAR05361
   propanoyl-CoA [cytosol] -> propanoyl-CoA [mitochondria] Closed in the default model.

1982. MAR06328
   ADP [cytosol] + ATP [mitochondria] <-> ADP [mitochondria] + ATP [cytosol]
   Genes: SLC25A5 or SLC25A4 or SLC25A6
   Evidence: PMID 1459, 18406340, 8132483, 14598172

1983. MAR06338
   ATP [mitochondria] + dATP [cytosol] -> ATP [cytosol] + dATP [mitochondria]
   Genes: SLC25A19
   Evidence: PMID 14598172

1984. MAR06339
   ATP [mitochondria] + dGTP [cytosol] -> ATP [cytosol] + dGTP [mitochondria]
   Genes: SLC25A19
   Evidence: PMID 14598172

1985. MAR06340
   ATP [mitochondria] + dUTP [cytosol] -> ATP [cytosol] + dUTP [mitochondria]
   Genes: SLC25A19
   Evidence: PMID 14598172

1986. MAR06341
   ADP [mitochondria] + dATP [cytosol] -> ADP [cytosol] + dATP [mitochondria]
   Genes: SLC25A19
   Evidence: PMID 14598172

1987. MAR06342
   ADP [mitochondria] + dGTP [cytosol] -> ADP [cytosol] + dGTP [mitochondria]
   Genes: SLC25A19
   Evidence: PMID 14598172

1988. MAR06343
   ADP [mitochondria] + dUTP [cytosol] -> ADP [cytosol] + dUTP [mitochondria]
   Genes: SLC25A19
   Evidence: PMID 14598172

1989. MAR06438
   3-carboxy-alpha-chromanol [cytosol] <-> 3-carboxy-alpha-chromanol [mitochondria]

1990. MAR06454
   gamma-carboxyethyl-hydroxychroman [mitochondria] -> gamma-carboxyethyl-hydroxychroman [cytosol]

1991. MAR06469
   13-carboxy-gamma-tocopherol [cytosol] -> 13-carboxy-gamma-tocopherol [mitochondria]

1992. MAR06513
   FAD [mitochondria] + FADH2 [cytosol] -> FAD [cytosol] + FADH2 [mitochondria] Closed in the default model.

1993. MAR06517
   hydrogen-cyanide [cytosol] -> hydrogen-cyanide [mitochondria] Closed in the default model.

1994. MAR06890
   4-hydroxybenzoate [cytosol] <-> 4-hydroxybenzoate [mitochondria]

1995. MAR06902
   all-trans-decaprenyl-diphosphate [cytosol] <-> all-trans-decaprenyl-diphosphate [mitochondria]

1996. MAR07638
   H+ [cytosol] -> H+ [mitochondria]
   Genes: SLC25A14 or UCP1 or SLC25A27 or UCP3 or UCP2 Closed in the default model.

1997. MAR07708
   glyoxalate [cytosol] -> glyoxalate [mitochondria] Closed in the default model.

1998. MAR07757
   succinyl-CoA [cytosol] + H+ [inner mitochondria] -> H+ [mitochondria] + succinyl-CoA [mitochondria]
   Genes: DBI

1999. MAR07769
   SAH [cytosol] + SAM [mitochondria] <-> SAH [mitochondria] + SAM [cytosol]
   Genes: SLC25A26
   Evidence: PMID 14674884

2000. MAR07833
   ATP [mitochondria] + dTTP [cytosol] -> ATP [cytosol] + dTTP [mitochondria]
   Genes: SLC25A19

2001. MAR07834
   ADP [mitochondria] + dTTP [cytosol] -> ADP [cytosol] + dTTP [mitochondria]
   Genes: SLC25A19

2002. MAR07845
   ADP [mitochondria] + dCTP [cytosol] -> ADP [cytosol] + dCTP [mitochondria]
   Genes: SLC25A19

2003. MAR07846
   ATP [mitochondria] + dCTP [cytosol] -> ATP [cytosol] + dCTP [mitochondria]
   Genes: SLC25A19

2004. MAR07914
   10-formyl-THF-glu(5) [mitochondria] -> 10-formyl-THF-glu(5) [cytosol] Closed in the default model.

2005. MAR07915
   10-formyl-THF-glu(5) [cytosol] -> 10-formyl-THF-glu(5) [lysosome] Closed in the default model.

2006. MAR07917
   10-formyl-THF-glu(6) [mitochondria] -> 10-formyl-THF-glu(6) [cytosol] Closed in the default model.

2007. MAR07918
   10-formyl-THF-glu(6) [cytosol] -> 10-formyl-THF-glu(6) [lysosome] Closed in the default model.

2008. MAR07923
   10-formyl-THF-glu(7) [mitochondria] -> 10-formyl-THF-glu(7) [cytosol]

2009. MAR07924
   10-formyl-THF-glu(7) [cytosol] -> 10-formyl-THF-glu(7) [lysosome]

2010. MAR07995
   vitamin D2 [cytosol] <-> vitamin D2 [mitochondria]

2011. MAR07998
   25-hydroxyvitamin D2 [cytosol] <-> 25-hydroxyvitamin D2 [mitochondria]

2012. MAR08000
   (24R)-24,25-dihydroxycalciol [mitochondria] -> (24R)-24,25-dihydroxycalciol [cytosol] Closed in the default model.

2013. MAR08007
   (24R)-24,25-dihydroxycalciol [cytosol] -> (24R)-24,25-dihydroxycalciol [extracellular] Closed in the default model.

2014. MAR08001
   24R,25-dihyoxyvitamin D2 [mitochondria] -> 24R,25-dihyoxyvitamin D2 [cytosol]

2015. MAR08002
   24R,25-dihyoxyvitamin D2 [cytosol] -> 24R,25-dihyoxyvitamin D2 [extracellular]

2016. MAR08009
   calcidiol [cytosol] <-> calcidiol [mitochondria]

2017. MAR08089
   L-3-amino-isobutanoate [mitochondria] -> L-3-amino-isobutanoate [cytosol]
   Genes: ABAT

2018. MAR08090
   L-3-amino-isobutanoate [cytosol] -> L-3-amino-isobutanoate [extracellular] Closed in the default model.

2019. 3-Amino-Isobutyrate Transport, Sodium Symport
   L-3-amino-isobutanoate [extracellular] + 2 Na+ [extracellular] <-> L-3-amino-isobutanoate [cytosol] + 2 Na+ [cytosol]
   Evidence: PMID 21501141, 15058382, 18195088

2020. 3-Amino-Isobutyrate Transport, Proton Symport
   H+ [extracellular] + L-3-amino-isobutanoate [extracellular] -> H+ [cytosol] + L-3-amino-isobutanoate [cytosol]
   Evidence: PMID 21501141, 15058382, 18195088 Closed in the default model.

2021. MAR08120
   pentaglutamyl-folate(THF) [mitochondria] -> pentaglutamyl-folate(THF) [cytosol] Closed in the default model.

2022. MAR08119
   pentaglutamyl-folate(THF) [cytosol] -> pentaglutamyl-folate(THF) [lysosome] Closed in the default model.

2023. MAR08122
   hexaglutamyl-folate(DHF) [mitochondria] -> hexaglutamyl-folate(DHF) [cytosol] Closed in the default model.

2024. MAR08121
   hexaglutamyl-folate(DHF) [cytosol] -> hexaglutamyl-folate(DHF) [lysosome] Closed in the default model.

2025. MAR08124
   hexaglutamyl-folate(THF) [mitochondria] -> hexaglutamyl-folate(THF) [cytosol] Closed in the default model.

2026. MAR08123
   hexaglutamyl-folate(THF) [cytosol] -> hexaglutamyl-folate(THF) [lysosome] Closed in the default model.

2027. MAR08126
   heptaglutamyl-folate(DHF) [mitochondria] -> heptaglutamyl-folate(DHF) [cytosol]

2028. MAR08125
   heptaglutamyl-folate(DHF) [cytosol] -> heptaglutamyl-folate(DHF) [lysosome]

2029. MAR08128
   heptaglutamyl-folate(THF) [mitochondria] -> heptaglutamyl-folate(THF) [cytosol]

2030. MAR08127
   heptaglutamyl-folate(THF) [cytosol] -> heptaglutamyl-folate(THF) [lysosome]

2031. MAR08356
   acetaldehyde [cytosol] -> acetaldehyde [mitochondria] Closed in the default model.

2032. MAR08411
   O2- [cytosol] <-> O2- [mitochondria]

2033. MAR08505
   lactaldehyde [cytosol] -> lactaldehyde [mitochondria] Closed in the default model.

2034. MAR08510
   (R)-S-lactoylglutathione [cytosol] <-> (R)-S-lactoylglutathione [mitochondria]

2035. MAR08562
   indole-3-acetaldehyde [cytosol] -> indole-3-acetaldehyde [mitochondria] Closed in the default model.

2036. MAR08614
   cob(II)alamin [cytosol] -> cob(II)alamin [mitochondria]
   Genes: MMAA

2037. MAR08627
   N-acetyl-L-aspartate [mitochondria] -> N-acetyl-L-aspartate [cytosol] Closed in the default model.

2038. Transport of N-Acetyl-L-Aspartate
   3 Na+ [cytosol] + N-acetyl-L-aspartate [cytosol] -> 3 Na+ [extracellular] + N-acetyl-L-aspartate [extracellular]
   Evidence: PMID 15836629 Closed in the default model.

2039. MAR08680
   corticosterone [cytosol] -> corticosterone [mitochondria] Closed in the default model.

2040. MAR08776
   hydroxypyruvate [cytosol] -> hydroxypyruvate [mitochondria] Closed in the default model.

2041. MAR08848
   thiocyanate [mitochondria] -> thiocyanate [cytosol] Closed in the default model.

2042. MAR06514
   thiocyanate [cytosol] <-> thiocyanate [extracellular]

2043. MAR09174
   itaconate [cytosol] -> itaconate [mitochondria] Closed in the default model.

2044. MAR09194
   agmatine [cytosol] -> agmatine [mitochondria] Closed in the default model.

2045. MAR09675
   glycolate [mitochondria] <-> glycolate [cytosol]

2046. MAR07705
   glycolate [cytosol] -> glycolate [peroxisome] Closed in the default model.

2047. Diffusion of Glycolate
   glycolate [cytosol] <-> glycolate [extracellular]

2048. MAR09676
   indoleacetate [mitochondria] -> indoleacetate [cytosol] Closed in the default model.

2049. Transport of Indole-3-Acetate
   indoleacetate [cytosol] <-> indoleacetate [extracellular]

2050. MAR09677
   L-1-pyrroline-3-hydroxy-5-carboxylate [mitochondria] -> L-1-pyrroline-3-hydroxy-5-carboxylate [cytosol] Closed in the default model.

2051. MAR01135
   20-COOH-LTB4 [cytosol] -> 20-COOH-LTB4 [peroxisome] Closed in the default model.

2052. MAR01144
   5-oxo-6-trans-LTB4 [cytosol] <-> 5-oxo-6-trans-LTB4 [peroxisome]

2053. MAR01172
   3-oxo-10(R)-hydroxy-octadeca-(6E,8E,12Z)-trienoate [cytosol] <-> 3-oxo-10(R)-hydroxy-octadeca-(6E,8E,12Z)-trienoate [peroxisome]

2054. MAR01188
   5-oxo-(6E)-12-epi-LTB4 [cytosol] <-> 5-oxo-(6E)-12-epi-LTB4 [peroxisome]

2055. MAR01214
   3-oxo-10(S)-hydroxy-octadeca-(6E,8E,12Z)-trienoate [cytosol] <-> 3-oxo-10(S)-hydroxy-octadeca-(6E,8E,12Z)-trienoate [peroxisome]

2056. MAR01242
   20-COOH-10,11-dihydro-LTB4 [cytosol] <-> 20-COOH-10,11-dihydro-LTB4 [peroxisome]

2057. MAR01268
   10,11-dihydro-LTB4-CoA [cytosol] -> 10,11-dihydro-LTB4-CoA [peroxisome] Closed in the default model.

2058. MAR01283
   10,11-dihydro-12-epi-LTB4 [cytosol] <-> 10,11-dihydro-12-epi-LTB4 [peroxisome]

2059. MAR01443
   (R)-mevalonate [cytosol] <-> (R)-mevalonate [peroxisome]
   Genes: SLC16A1
   Evidence: PMID 17180682

2060. MAR02067
   estrone-2,3-quinone [cytosol] <-> estrone-2,3-quinone [peroxisome]

2061. MAR02082
   estrone-3,4-quinone [cytosol] <-> estrone-3,4-quinone [peroxisome]

2062. MAR02093
   17beta-estradiol-3,4-quinone [cytosol] <-> 17beta-estradiol-3,4-quinone [peroxisome]

2063. MAR02104
   17beta-estradiol-2,3-quinone [cytosol] <-> 17beta-estradiol-2,3-quinone [peroxisome]

2064. MAR02407
   (6Z,9Z,12Z,15Z,18Z)-tetracosapentaenoyl-CoA [cytosol] <-> (6Z,9Z,12Z,15Z,18Z)-tetracosapentaenoyl-CoA [peroxisome]
   Genes: ABCD1

2065. MAR02509
   (6Z,9Z,12Z,15Z,18Z,21Z)-tetracosahexaenoyl-CoA [cytosol] <-> (6Z,9Z,12Z,15Z,18Z,21Z)-tetracosahexaenoyl-CoA [peroxisome]
   Genes: ABCD1

2066. MAR02547
   5-oxo-EPE [cytosol] <-> 5-oxo-EPE [peroxisome]

2067. MAR03008
   ATP [cytosol] + H2O [cytosol] + propanoyl-CoA [cytosol] -> ADP [cytosol] + H+ [cytosol] + Pi [cytosol] + propanoyl-CoA [peroxisome]
   Genes: IDH3G or PDZD4 or ABCD1 or SLC6A8 or PNCK or DUSP9 or SSR4 or SRPK3 or BCAP31 or PLXNB3 or L1CAM
   Evidence: PMID 18619829 Closed in the default model.

2068. MAR05362
   propanoyl-CoA [cytosol] <-> propanoyl-CoA [peroxisome]

2069. MAR03017
   (13Z)-eicosenoyl-CoA [cytosol] + ATP [cytosol] + H2O [cytosol] -> (13Z)-eicosenoyl-CoA [peroxisome] + ADP [cytosol] + H+ [cytosol] + Pi [cytosol]
   Genes: IDH3G or PDZD4 or ABCD1 or SLC6A8 or PNCK or DUSP9 or SSR4 or SRPK3 or BCAP31 or PLXNB3 or L1CAM
   Evidence: PMID 18619829

2070. MAR03018
   tricosanoyl-CoA [cytosol] -> tricosanoyl-CoA [peroxisome]
   Genes: ABCD1 Closed in the default model.

2071. MAR03020
   (15Z)-tetracosenoyl-CoA [cytosol] -> (15Z)-tetracosenoyl-CoA [peroxisome]
   Genes: ABCD1

2072. MAR03021
   12,15,18,21-tetracosatetraenoyl-CoA [cytosol] -> 12,15,18,21-tetracosatetraenoyl-CoA [peroxisome]
   Genes: ABCD1 Closed in the default model.

2073. MAR03022
   hexacosanoyl-CoA [cytosol] <-> hexacosanoyl-CoA [peroxisome]
   Genes: ABCD1
   Evidence: PMID 18757502

2074. MAR03023
   hexacosenoyl-CoA [cytosol] -> hexacosenoyl-CoA [peroxisome]
   Genes: ABCD1

2075. MAR03024
   (9Z,12Z,15Z,18Z,21Z)-tetracosapentaenoyl-CoA [cytosol] <-> (9Z,12Z,15Z,18Z,21Z)-tetracosapentaenoyl-CoA [peroxisome]
   Genes: ABCD1

2076. MAR03025
   (9Z,12Z,15Z,18Z)-tetracosatetraenoyl-CoA [cytosol] <-> (9Z,12Z,15Z,18Z)-tetracosatetraenoyl-CoA [peroxisome]
   Genes: ABCD1

2077. MAR03473
   AMP [peroxisome] + ATP [cytosol] -> AMP [cytosol] + ATP [peroxisome]
   Genes: SLC25A17
   Evidence: PMID 16756494, 9874197, 12445829, 14598172, 18406340, 9759482

2078. MAR03947
   H2O2 [cytosol] -> H2O2 [peroxisome] Closed in the default model.

2079. MAR03948
   isopentenyl-pPP [cytosol] <-> isopentenyl-pPP [peroxisome]

2080. MAR04469
   hydroxypyruvate [cytosol] -> hydroxypyruvate [peroxisome] Closed in the default model.

2081. MAR04890
   H2O [cytosol] -> H2O [peroxisome]
   Evidence: PMID 3888072, 4684694 Closed in the default model.

2082. MAR04900
   O2 [cytosol] <-> O2 [peroxisome]

2083. MAR04908
   ADP [cytosol] + ATP [peroxisome] <-> ADP [peroxisome] + ATP [cytosol]
   Genes: NME1-NME2 or NME3 or NME4 or NME5 or NME7 or AK9 or NME6 or NME1 or NME2
   Evidence: PMID 1459, 18406340, 8132483, 14598172

2084. MAR04915
   CoA [cytosol] -> CoA [peroxisome]
   Evidence: PMID 14598172 Closed in the default model.

2085. MAR04924
   CO2 [cytosol] <-> CO2 [peroxisome]
   Evidence: PMID 3888072, 911815

2086. MAR04945
   formyl-CoA [cytosol] <-> formyl-CoA [peroxisome]
   Evidence: PMID 11300510, 16171773, 18288723, 3768436, 911815

2087. MAR05344
   H+ [cytosol] + Pi [cytosol] -> H+ [peroxisome] + Pi [peroxisome]
   Evidence: PMID 8691743 Closed in the default model.

2088. MAR05346
   PPi [cytosol] <-> PPi [peroxisome]
   Evidence: PMID 3031070, 6253473

2089. MAR05453
   Na+ [cytosol] -> Na+ [peroxisome] Closed in the default model.

2090. MAR07590
   acylglycerone-phosphate [cytosol] <-> acylglycerone-phosphate [peroxisome]

2091. MAR07596
   alkyl-glycerone-3-phosphate [cytosol] <-> alkyl-glycerone-3-phosphate [peroxisome]

2092. MAR07707
   glyoxalate [cytosol] -> glyoxalate [peroxisome] Closed in the default model.

2093. MAR07771
   NAD+ [peroxisome] -> NAD+ [cytosol] Closed in the default model.

2094. MAR07775
   NADH [cytosol] -> NADH [peroxisome] Closed in the default model.

2095. MAR07777
   NADP+ [peroxisome] -> NADP+ [cytosol]

2096. MAR07779
   NADPH [cytosol] -> NADPH [peroxisome]

2097. MAR07782
   ADP [cytosol] -> ADP [peroxisome] Closed in the default model.

2098. MAR07783
   AMP [cytosol] -> AMP [peroxisome] Closed in the default model.

2099. MAR07785
   ATP [cytosol] -> ATP [peroxisome] Closed in the default model.

2100. MAR07788
   FADH2 [cytosol] -> FADH2 [peroxisome] Closed in the default model.

2101. MAR07790
   FAD [cytosol] -> FAD [peroxisome] Closed in the default model.

2102. MAR08020
   1-piperideine-6-carboxylate [cytosol] <-> 1-piperideine-6-carboxylate [peroxisome]

2103. MAR08359
   acetaldehyde [cytosol] <-> acetaldehyde [peroxisome]

2104. MAR08414
   O2- [cytosol] <-> O2- [peroxisome]

2105. MAR08754
   hypoxanthine [cytosol] -> hypoxanthine [peroxisome] Closed in the default model.

2106. MAR08756
   ethanol [cytosol] <-> ethanol [peroxisome]

2107. MAR08860
   urate [peroxisome] -> urate [cytosol] Closed in the default model.

2108. MAR08926
   NH3 [cytosol] <-> NH3 [peroxisome]

2109. MAR09181
   D-arginine [cytosol] <-> D-arginine [peroxisome]

2110. MAR09680
   OAA [peroxisome] <-> OAA [cytosol]

2111. Transport of Oxaloacetate, Proton Symport
   H+ [cytosol] + OAA [cytosol] -> H+ [extracellular] + OAA [extracellular]
   Evidence: PMID 10722937 Closed in the default model.

2112. MAR01090
   acetyl-CoA [cytosol] <-> acetyl-CoA [nucleus]

2113. MAR01095
   H+ [cytosol] <-> H+ [nucleus]

2114. MAR04274
   deamido-NAD [cytosol] <-> deamido-NAD [nucleus]

2115. MAR04277
   NH3 [cytosol] <-> NH3 [nucleus]

2116. MAR04535
   CMP-N-acetylneuraminate [cytosol] <-> CMP-N-acetylneuraminate [nucleus]
   Genes: SLC35A1

2117. MAR04893
   H2O [cytosol] <-> H2O [nucleus]

2118. MAR04904
   O2 [cytosol] <-> O2 [nucleus]

2119. MAR04916
   CoA [cytosol] <-> CoA [nucleus]
   Evidence: PMID 14598172

2120. MAR05422
   PPi [cytosol] <-> PPi [nucleus]

2121. MAR05423
   CTP [cytosol] <-> CTP [nucleus]

2122. MAR06617
   thioredoxin [cytosol] <-> thioredoxin [nucleus]

2123. MAR06619
   oxidized thioredoxin [cytosol] <-> oxidized thioredoxin [nucleus]

2124. MAR07653
   5-pp-inspP5 [cytosol] -> 5-pp-inspP5 [nucleus] Closed in the default model.

2125. MAR07664
   biocytin [cytosol] <-> biocytin [nucleus]

2126. MAR07712
   AMP [cytosol] <-> AMP [nucleus]

2127. MAR07763
   H2O2 [cytosol] <-> H2O2 [nucleus]

2128. MAR07764
   Pi [cytosol] <-> Pi [nucleus]

2129. MAR07765
   SAM [cytosol] <-> SAM [nucleus]

2130. MAR07767
   SAH [cytosol] <-> SAH [nucleus]

2131. MAR07773
   NAD+ [cytosol] <-> NAD+ [nucleus]

2132. MAR07786
   ATP [cytosol] <-> ATP [nucleus]

2133. MAR07792
   GTP [cytosol] <-> GTP [nucleus]

2134. MAR07795
   ITP [cytosol] -> ITP [nucleus] Closed in the default model.

2135. MAR07796
   UTP [cytosol] <-> UTP [nucleus]
   Genes: (NUP160 and NUP133 and NUP37 and NUP98 and NUP107 and NUP43 and NUP85) or NUP50 or NUP188 or NUP93 or NUP88 or NUP155 or NUP153 or NUP214 or NUP210 or NUP42 or NUP54 or NUP58 or NUP210L or RANBP2 or NUP205 or NUP35 or NUP62CL or NUP62 or LENG9

2136. MAR07855
   dITP [cytosol] -> dITP [nucleus] Closed in the default model.

2137. MAR07857
   dTTP [cytosol] -> dTTP [nucleus] Closed in the default model.

2138. MAR07860
   dCTP [cytosol] <-> dCTP [nucleus]

2139. MAR07877
   dIDP [cytosol] -> dIDP [nucleus] Closed in the default model.

2140. MAR08028
   [protein]-N6,N6,N6-trimethyl-L-lysine [nucleus] -> [protein]-N6,N6,N6-trimethyl-L-lysine [endoplasmic reticulum]

2141. MAR08082
   cGMP [cytosol] -> cGMP [nucleus] Closed in the default model.

2142. MAR08412
   O2- [cytosol] <-> O2- [nucleus]

2143. MAR08639
   DNA [cytosol] <-> DNA [nucleus]
   Genes: NUP160 and TPR and NDC1 and NUP133 and NUP37 and SEH1L and NUP50 and AAAS and NUP188 and RAE1 and NUP93 and NUP88 and NUP98 and NUP107 and NUP155 and GLE1 and NUP43 and NUP153 and NUP85 and NUP214 and NUP210 and NUP42 and NUP54 and NUP58 and RANBP2 and AHCTF1 and NUP205 and SEC13 and DDX19B and NUP35 and POM121 and NUP62

2144. MAR08789
   nicotinamide D-ribonucleotide [cytosol] -> nicotinamide D-ribonucleotide [nucleus] Closed in the default model.

2145. MAR08837
   phosphatidylinositol-4,5-bisphosphate [cytosol] -> phosphatidylinositol-4,5-bisphosphate [nucleus] Closed in the default model.

2146. MAR08838
   1-phosphatidyl-1D-myo-inositol-4-phosphate [cytosol] -> 1-phosphatidyl-1D-myo-inositol-4-phosphate [nucleus] Closed in the default model.

2147. MAR08839
   1D-myo-inositol-1,3,4,5,6-pentakisphosphate [cytosol] -> 1D-myo-inositol-1,3,4,5,6-pentakisphosphate [nucleus] Closed in the default model.

2148. MAR08840
   1D-myo-inositol-1,3,4,6-tetrakisphosphate [cytosol] -> 1D-myo-inositol-1,3,4,6-tetrakisphosphate [nucleus] Closed in the default model.

2149. MAR08841
   1D-myo-inositol-1,4-bisphosphate [cytosol] <-> 1D-myo-inositol-1,4-bisphosphate [nucleus]

2150. MAR08842
   inositol-1-phosphate [cytosol] <-> inositol-1-phosphate [nucleus]

2151. MAR08843
   myo-inositol-hexakisphosphate [cytosol] -> myo-inositol-hexakisphosphate [nucleus] Closed in the default model.

2152. MAR08844
   1D-myo-inositol-bisdiphosphate-tetrakisphosphate [cytosol] -> 1D-myo-inositol-bisdiphosphate-tetrakisphosphate [nucleus] Closed in the default model.

2153. MAR08845
   triphosphate [cytosol] <-> triphosphate [nucleus]

2154. MAR08909
   IDP [cytosol] -> IDP [nucleus] Closed in the default model.

2155. MAR09673
   tetrahydrobiopterin [nucleus] <-> tetrahydrobiopterin [cytosol]

2156. Transport of 5,6,7,8-Tetrahydrobiopterin
   tetrahydrobiopterin [cytosol] <-> tetrahydrobiopterin [extracellular]
   Evidence: PMID 24870542

2157. MAR09674
   1,2-diacylglycerol-LD-TAG pool [nucleus] -> 1,2-diacylglycerol-LD-TAG pool [cytosol] Closed in the default model.

2158. Diacylglycerol Transport, EC 2.7.1.107
   1,2-diacylglycerol-LD-TAG pool [extracellular] <-> 1,2-diacylglycerol-LD-TAG pool [cytosol]

2159. MAR00791
   D-galactosyl-N-acylsphingosine [cytosol] -> D-galactosyl-N-acylsphingosine [lysosome] Closed in the default model.

2160. MAR00796
   SM pool [cytosol] <-> SM pool [lysosome]

2161. MAR05249
   SM pool [lysosome] -> SM pool [endoplasmic reticulum] Closed in the default model.

2162. MAR00798
   sphingosine [cytosol] <-> sphingosine [lysosome]

2163. MAR00802
   globotriaosylceramide [cytosol] <-> globotriaosylceramide [lysosome]

2164. MAR00831
   GM1 [cytosol] -> GM1 [lysosome] Closed in the default model.

2165. MAR00913
   psychosine [cytosol] <-> psychosine [lysosome]

2166. MAR00929
   PAPS [cytosol] -> PAPS [lysosome] Closed in the default model.

2167. MAR02087
   4-hydroxy-17beta-estradiol [cytosol] -> 4-hydroxy-17beta-estradiol [lysosome] Closed in the default model.

2168. MAR02090
   17beta-estradiol-3,4-semiquinone [cytosol] -> 17beta-estradiol-3,4-semiquinone [lysosome] Closed in the default model.

2169. MAR02101
   17beta-estradiol-2,3-semiquinone [cytosol] <-> 17beta-estradiol-2,3-semiquinone [lysosome]

2170. MAR03987
   chitobiose [extracellular] -> chitobiose [lysosome]
   Evidence: PMID 17267599

2171. MAR04887
   H2O [cytosol] -> H2O [lysosome]
   Evidence: PMID 3888072, 4684694

2172. MAR04907
   ADP [lysosome] + ATP [cytosol] -> ADP [cytosol] + ATP [lysosome]
   Genes: NME1-NME2 or NME3 or NME4 or NME5 or NME7 or AK9 or NME6 or NME1 or NME2
   Evidence: PMID 1459, 18406340, 8132483, 14598172

2173. MAR04962
   N-acetylglucosamine [lysosome] -> N-acetylglucosamine [cytosol]
   Evidence: PMID 3988731, 6706970, 7050120

2174. MAR04960
   N-acetylglucosamine [cytosol] -> N-acetylglucosamine [endoplasmic reticulum]
   Evidence: PMID 3988731, 6706970, 7050120 Closed in the default model.

2175. MAR05047
   Pi [lysosome] -> Pi [cytosol]
   Genes: SLC25A19
   Evidence: PMID 8691743

2176. MAR05048
   arginine [lysosome] -> arginine [cytosol]
   Genes: SLC36A1
   Evidence: PMID 17466261, 7718542, 10049700, 10072483, 10391915, 10574970, 11004451, 11311135, 11389679, 11557028, 11564694, 11742812, 11827462, 12117417, 12824232, 14574404, 14770310, 7690540, 9751058, 9759917, 12883891, 16288981, 1904693, 4424190, 6432599, 9868191, 15465786, 16082501

2177. MAR05049
   asparagine [lysosome] -> asparagine [cytosol]
   Genes: SLC36A1
   Evidence: PMID 11452978

2178. MAR05050
   aspartate [lysosome] -> aspartate [cytosol]
   Genes: SLC36A1

2179. MAR05051
   cysteine [lysosome] -> cysteine [cytosol]
   Genes: SLC36A1
   Evidence: PMID 911815

2180. MAR05052
   glutamine [lysosome] -> glutamine [cytosol]
   Genes: SLC36A1
   Evidence: PMID 11311135, 11742806, 15280038, 16785209, 9829974

2181. MAR05053
   glycine [lysosome] -> glycine [cytosol]
   Genes: SLC36A1
   Evidence: PMID 16171773, 911815 Closed in the default model.

2182. MAR05054
   histidine [lysosome] -> histidine [cytosol]
   Genes: SLC36A1
   Evidence: PMID 14770310, 11004451, 15465786, 16082501, 17466261, 7718542, 10049700, 10072483, 10391915, 10574970, 11311135, 11389679, 11557028, 11564694, 11742812, 11827462, 12117417, 12824232, 14574404, 7690540, 9751058, 9759917, 12883891, 16288981, 1904693, 4424190, 6432599, 9868191 Closed in the default model.

2183. MAR05055
   leucine [lysosome] -> leucine [cytosol]
   Genes: SLC36A1
   Evidence: PMID 911815, 12930836, 16288981

2184. MAR05056
   lysine [lysosome] -> lysine [cytosol]
   Genes: SLC36A1
   Evidence: PMID 17466261, 7718542, 10049700, 10072483, 10391915, 10574970, 11004451, 11311135, 11389679, 11557028, 11564694, 11742812, 11827462, 12117417, 12824232, 14574404, 14770310, 7690540, 9751058, 9759917, 12883891, 16288981, 1904693, 4424190, 6432599, 9868191, 15465786, 16082501

2185. MAR05057
   methionine [lysosome] -> methionine [cytosol]
   Genes: SLC36A1
   Evidence: PMID 12930836, 16288981, 911815, 10049700, 10574970, 11389679, 11557028, 11564694, 12824232, 14574404

2186. MAR05058
   phenylalanine [lysosome] -> phenylalanine [cytosol]
   Genes: SLC36A1
   Evidence: PMID 10049700, 10574970, 11389679, 11557028, 11564694, 12824232, 14574404

2187. MAR05059
   proline [lysosome] -> proline [cytosol]
   Genes: SLC36A1
   Evidence: PMID 11004451, 911815 Closed in the default model.

2188. MAR05060
   serine [lysosome] -> serine [cytosol]
   Genes: SLC36A1
   Evidence: PMID 11004451, 911815

2189. MAR05061
   tryptophan [lysosome] -> tryptophan [cytosol]
   Genes: SLC36A1

2190. MAR05062
   tyrosine [lysosome] -> tyrosine [cytosol]
   Genes: OCA2 or SLC36A1
   Evidence: PMID 12930836, 16288981, 911815, 10049700, 10574970, 11389679, 11557028, 11564694, 12824232, 14574404

2191. MAR05063
   valine [lysosome] -> valine [cytosol]
   Genes: SLC36A1

2192. MAR05064
   alanine [lysosome] -> alanine [cytosol]
   Genes: SLC36A1
   Evidence: PMID 4684694, 911815 Closed in the default model.

2193. MAR05065
   isoleucine [lysosome] -> isoleucine [cytosol]
   Genes: SLC36A1
   Evidence: PMID 11004451, 11078698, 11311135, 11742806, 16785209, 911815

2194. MAR05066
   threonine [lysosome] -> threonine [cytosol]
   Genes: SLC36A1
   Evidence: PMID 911815

2195. MAR05067
   glutamate [lysosome] -> glutamate [cytosol]
   Genes: SLC36A1

2196. MAR05226
   GM2A [cytosol] -> GM2A [lysosome] Closed in the default model.

2197. MAR05228
   apocytochrome-C [cytosol] -> apocytochrome-C [lysosome] Closed in the default model.

2198. MAR05230
   LPL [cytosol] -> LPL [lysosome] Closed in the default model.

2199. MAR07199
   [protein]-L-serine [cytosol] -> [protein]-L-serine [lysosome] Closed in the default model.

2200. MAR07198
   [protein]-L-serine [lysosome] <-> [protein]-L-serine [endoplasmic reticulum]

2201. MAR07432
   [protein]-L-serine [Golgi apparatus] <-> [protein]-L-serine [lysosome]

2202. MAR07252
   D-xylose [lysosome] -> D-xylose [cytosol]

2203. MAR08867
   D-xylose [cytosol] <-> D-xylose [extracellular]
   Genes: SLC2A3

2204. MAR07283
   [protein]-L-asparagine [cytosol] -> [protein]-L-asparagine [lysosome] Closed in the default model.

2205. MAR07284
   [protein]-L-asparagine [lysosome] <-> [protein]-L-asparagine [endoplasmic reticulum]

2206. MAR07430
   mannose [lysosome] -> mannose [cytosol]

2207. MAR04973
   mannose [cytosol] <-> mannose [extracellular]
   Genes: SLC2A3 or SLC2A1 or SLC2A2
   Evidence: PMID 12750891

2208. MAR04975
   mannose [extracellular] + Na+ [extracellular] -> mannose [cytosol] + Na+ [cytosol]
   Genes: SLC5A9 Closed in the default model.

2209. MAR07470
   UDP-N-acetyl-D-galactosamine [cytosol] <-> UDP-N-acetyl-D-galactosamine [lysosome]

2210. MAR07711
   AMP [cytosol] -> AMP [lysosome] Closed in the default model.

2211. MAR07720
   CMP [cytosol] -> CMP [lysosome] Closed in the default model.